One subsystem of NCI_H226_Zielinski_2017_core (PhysiCelldFBA/dfba_sbml_models), a genome-scale metabolic model of Homo sapiens: 4 reactions and 5 genes.
The model file names no subsystems; reactions are grouped by the subsystem or pathway that their identifiers have in BiGG, VMH, KEGG or MetaCyc, so a group may be only a fragment of its pathway.

reaction | equation | compartment | EC | gene rule | PMID
phosphoglycerate dehydrogenase | 3-Phospho-D-glycerate + NAD+ -> 3-Phosphohydroxypyruvate + H+ + NADH | cytosol | 1.1.1.95 | PHGDH | -
Phosphoserine transaminase | 3-Phosphohydroxypyruvate + L-Glutamate -> 2-Oxoglutarate + H+ + O-Phospho-L-serine | cytosol | 2.6.1.52 | PSAT1 or PSAT1 | -
PSP L | H+ + H2O + O-Phospho-L-serine -> Phosphate + L-Serine | cytosol | 3.1.3.3 | PSPHP1 or PSPH | -
glycine hydroxymethyltransferase, reversible | L-Serine + 5,6,7,8-Tetrahydrofolate <-> Glycine + H2O + 5,10-Methylenetetrahydrofolate | cytosol | 2.1.2.1 | SHMT1 or SHMT1 | -

Subsystem: Glycine and Serine Metabolism